# Cardiolipin Biosynthesis CL(18:2(9Z,12Z)/18:1(9Z)/18:2(9Z,12Z)/20:3(11Z,14Z,17Z)) (SMP0657368)

Organism: Rattus norvegicus
Category: Metabolite Pathway / Metabolic
Propagated by homology from SMP0217467

## Description
Cardiolipin (CL) is an important component of the inner mitochondrial membrane where it constitutes about 20% of the total lipid composition. It is essential for the optimal function of numerous enzymes that are involved in mitochondrial energy metabolism (Wikipedia). Cardiolipin biosynthesis occurs mainly in the mitochondria, but there also exists an alternative synthesis route for CDP-diacylglycerol that takes place in the endoplasmic reticulum. This second route may supplement this pathway. All membrane-localized enzymes are coloured dark green in the image. First, dihydroxyacetone phosphate (or glycerone phosphate) from glycolysis is used by the cytosolic enzyme glycerol-3-phosphate dehydrogenase [NAD(+)] to synthesize sn-glycerol 3-phosphate. Second, the mitochondrial outer membrane enzyme glycerol-3-phosphate acyltransferase esterifies an acyl-group to the sn-1 position of sn-glycerol 3-phosphate to form 1-acyl-sn-glycerol 3-phosphate (lysophosphatidic acid or LPA). Third, the enzyme 1-acyl-sn-glycerol-3-phosphate acyltransferase converts LPA into phosphatidic acid (PA or 1,2-diacyl-sn-glycerol 3-phosphate) by esterifying an acyl-group to the sn-2 position of the glycerol backbone. PA is then transferred to the inner mitochondrial membrane to continue cardiolipin synthesis. Fourth, magnesium-dependent phosphatidate cytidylyltransferase catalyzes the conversion of PA into CDP-diacylglycerol. Fifth, CDP-diacylglycerol--glycerol-3-phosphate 3-phosphatidyltransferase synthesizes phosphatidylglycerophosphate (PGP). Sixth, phosphatidylglycerophosphatase and protein-tyrosine phosphatase dephosphorylates PGP to form phosphatidylglycerol (PG). Last, cardiolipin synthase catalyzes the synthesis of cardiolipin by transferring a phosphatidyl group from a second CDP-diacylglycerol to PG. It requires a divalent metal cation cofactor.

## References
PMID 15057822, PMID 22673903, PMID 15489334, PMID 15632090